# Cardiolipin Biosynthesis CL(i-14:0/a-15:0/23:0/23:0) (SMP0365141)

Organism: Homo sapiens
Category: Metabolite Pathway / Metabolic

## Description
Cardiolipin (CL) is an important component of the inner mitochondrial membrane where it constitutes about 20% of the total lipid composition. It is essential for the optimal function of numerous enzymes that are involved in mitochondrial energy metabolism (Wikipedia). Cardiolipin biosynthesis occurs mainly in the mitochondria, but there also exists an alternative synthesis route for CDP-diacylglycerol that takes place in the endoplasmic reticulum. This second route may supplement this pathway. All membrane-localized enzymes are coloured dark green in the image. First, dihydroxyacetone phosphate (or glycerone phosphate) from glycolysis is used by the cytosolic enzyme glycerol-3-phosphate dehydrogenase [NAD(+)] to synthesize sn-glycerol 3-phosphate. Second, the mitochondrial outer membrane enzyme glycerol-3-phosphate acyltransferase esterifies an acyl-group to the sn-1 position of sn-glycerol 3-phosphate to form 1-acyl-sn-glycerol 3-phosphate (lysophosphatidic acid or LPA). Third, the enzyme 1-acyl-sn-glycerol-3-phosphate acyltransferase converts LPA into phosphatidic acid (PA or 1,2-diacyl-sn-glycerol 3-phosphate) by esterifying an acyl-group to the sn-2 position of the glycerol backbone. PA is then transferred to the inner mitochondrial membrane to continue cardiolipin synthesis. Fourth, magnesium-dependent phosphatidate cytidylyltransferase catalyzes the conversion of PA into CDP-diacylglycerol. Fifth, CDP-diacylglycerol--glycerol-3-phosphate 3-phosphatidyltransferase synthesizes phosphatidylglycerophosphate (PGP). Sixth, phosphatidylglycerophosphatase and protein-tyrosine phosphatase dephosphorylates PGP to form phosphatidylglycerol (PG). Last, cardiolipin synthase catalyzes the synthesis of cardiolipin by transferring a phosphatidyl group from a second CDP-diacylglycerol to PG. It requires a divalent metal cation cofactor.

## Proteins
Glycerol-3-phosphate dehydrogenase [NAD(+)], cytoplasmic (GPD1, P21695); 1-Acyl-sn-glycerol-3-phosphate acyltransferase epsilon (AGPAT5, Q9NUQ2); Phosphatidate cytidylyltransferase 2 (CDS2, O95674); CDP-diacylglycerol--glycerol-3-phosphate 3-phosphatidyltransferase, mitochondrial (PGS1, Q32NB8); Phosphatidylglycerophosphatase and protein-tyrosine phosphatase 1 (PTPMT1, Q8WUK0); Cardiolipin synthase (CRLS1, Q9UJA2); Glycerol-3-phosphate acyltransferase

## Genes in the diagram
GPAM

## Metabolites
Anteisopentadecanoyl-CoA; CDP-DG(i-14:0/a-15:0); Coenzyme A; Cytidine monophosphate; Cytidine triphosphate; Dihydroxyacetone phosphate; Glycerol 3-phosphate; Hydrogen Ion; Isotetradecanoyl-CoA; LysoPA(i-14:0/0:0); NAD; NADH; PA(i-14:0/a-15:0); PG(16:0/16:0); PGP(i-14:0/a-15:0); Phosphate; Pyrophosphate; Water

## Reactions among these elements
1. Dihydroxyacetone phosphate + NADH => Glycerol 3-phosphate + NAD; catalysed by Glycerol-3-phosphate dehydrogenase [NAD(+)], cytoplasmic (GPD1)
2. Isotetradecanoyl-CoA + Glycerol 3-phosphate => Coenzyme A + LysoPA(i-14:0/0:0); catalysed by Glycerol-3-phosphate acyltransferase (GPAM)
3. LysoPA(i-14:0/0:0) + Anteisopentadecanoyl-CoA => PA(i-14:0/a-15:0) + Coenzyme A; catalysed by 1-Acyl-sn-glycerol-3-phosphate acyltransferase epsilon (AGPAT5)
4. Cytidine triphosphate + PA(i-14:0/a-15:0) => Pyrophosphate + CDP-DG(i-14:0/a-15:0); catalysed by Phosphatidate cytidylyltransferase 2 (CDS2)
5. CDP-DG(i-14:0/a-15:0) + Glycerol 3-phosphate => PGP(i-14:0/a-15:0) + Cytidine monophosphate; catalysed by CDP-diacylglycerol--glycerol-3-phosphate 3-phosphatidyltransferase, mitochondrial (PGS1)

## References
PMID 16678169, PMID 21173190, PMID 22409430, PMID 16460752, PMID 24549054, PMID 7772607, PMID 14702039, PMID 17974005